One subsystem of v7_tac125_gg_growth_bounds (mdziurzynski/tac125_to_pytfa), a genome-scale metabolic model of an organism or community that the file does not name: 3 reactions and 6 genes.
The model file names no subsystems; reactions are grouped by the subsystem or pathway that their identifiers have in BiGG, VMH, KEGG or MetaCyc, so a group may be only a fragment of its pathway.

reaction | equation | compartment | EC | gene rule | PMID
(R)-3-Hydroxybutanoate:NAD+ oxidoreductase | NAD + (R)-3-Hydroxybutanoate <=> NADH + H+ + Acetoacetate | cytosol | 1.1.1.30 | PSHA_RS17780 | -
Succinyl-CoA:3-oxo-acid CoA-transferase | Succinyl-CoA + Acetoacetate <=> Succinate + Acetoacetyl-CoA | cytosol | 2.8.3.5 | (PSHA_RS07120 and PSHA_RS07125) or (PSHA_RS14455 and PSHA_RS14450) | -
(S)-3-Hydroxy-3-methylglutaryl-CoA acetoacetate-lyase | HMG-CoA <=> Acetyl-CoA + Acetoacetate | cytosol | 4.1.3.4 | PSHA_RS07130 | -

Genes: PSHA_RS07120, PSHA_RS07125, PSHA_RS14455, PSHA_RS14450, PSHA_RS17780, PSHA_RS07130

Subsystem: Synthesis and degradation of ketone bodies